# Quorum sensing - Paenibacillus sp. YPG26
KEGG pathway payg02024
Organism: Paenibacillus sp. YPG26 (Prokaryotes > Bacteria > Bacilli > Paenibacillus)
Projected from a reference pathway through KEGG orthologs, so not all of it need apply to this organism.
Only part of this genome's gene assignments is listed here.
Class: Cellular Processes > Cellular community - prokaryotes

Interactions and regulation (reference wiring, genes placed by orthology)
LDO05_15745 [comP] activates LDO05_15750 [comA] by phosphorylation.
LDO05_00840 [spo0F] activates spo0A by phosphorylation.

Genes
LDO05_10245: glycoside hydrolase family 5 protein [K01218; EC 3.2.1.78]
trpE (LDO05_08495): anthranilate synthase component I [K01657; EC 4.1.3.27]
LDO05_18730: ABC transporter ATP-binding protein [K02031]
LDO05_00840: response regulator [K02490]
secA (LDO05_16485): preprotein translocase subunit SecA [K03070; EC 7.4.2.8]
secE (LDO05_16170): preprotein translocase subunit SecE [K03073]
secG (LDO05_01250): preprotein translocase subunit SecG [K03075]
secY (LDO05_15995): preprotein translocase subunit SecY [K03076]
ffh (LDO05_12355): signal recognition particle subunit SRP54 [K03106; EC 3.6.5.4]
ftsY (LDO05_12370): fused signal recognition particle receptor [K03110]
yajC (LDO05_05730): preprotein translocase subunit YajC [K03210]
hfq (LDO05_09050): host factor-I protein [K03666]
LDO05_15745: histidine kinase [K07680; EC 2.7.13.3]
LDO05_15750: response regulator transcription factor [K07691]
LDO05_16615: response regulator transcription factor [K07692]
spo0A (LDO05_08055): (GenBank) sporulation transcription factor Spo0A [K07699]
ribD (LDO05_08220): diaminohydroxyphosphoribosylaminopyrimidine deaminase / 5-amino-6-(5-phosphoribosylamino)uracil reductase [K11752; EC 3.5.4.26, 1.1.1.193]
secD (LDO05_05760): SecD/SecF fusion protein [K12257]
LDO05_06875: peptide ABC transporter substrate-binding protein [K15580]
